Fatty acid metabolism - Metallosphaera javensis
KEGG pathway mjn01212
Organism: Metallosphaera javensis (Prokaryotes > Archaea > Thermoproteota > Metallosphaera)
The steps and any description are KEGG's general ones. This genome's genes are matched to them by orthology.
Class: Pathway map

beta-Oxidation (module M00087, partly present):
1. Palmitoyl-CoA => trans-Hexadec-2-enoyl-CoA. Palmitoyl-CoA + FAD <=> trans-Hexadec-2-enoyl-CoA + FADH2 (R01279, EC 1.3.8.7). Catalysed by acyl-CoA dehydrogenase: MjAS7_0897, MjAS7_2226.
2. trans-Hexadec-2-enoyl-CoA <=> (S)-3-Hydroxyhexadecanoyl-CoA. (S)-3-Hydroxyhexadecanoyl-CoA <=> trans-Hexadec-2-enoyl-CoA + H2O (R04738, EC 4.2.1.17). Catalysed by enoyl-CoA hydratase: MjAS7_1064.
3. (S)-3-Hydroxyhexadecanoyl-CoA <=> 3-Oxopalmitoyl-CoA. Reaction R04737. No gene is listed for this step.
4. 3-Oxopalmitoyl-CoA <=> Tetradecanoyl-CoA + Acetyl-CoA. Tetradecanoyl-CoA + Acetyl-CoA <=> CoA + 3-Oxopalmitoyl-CoA (R03991, EC 2.3.1.16). Catalysed by acetyl-CoA acyltransferase: MjAS7_2344.
5. Tetradecanoyl-CoA => trans-Tetradec-2-enoyl-CoA. Tetradecanoyl-CoA + FAD <=> trans-Tetradec-2-enoyl-CoA + FADH2 (R03990, EC 1.3.8.7). Catalysed by acyl-CoA dehydrogenase: MjAS7_0897, MjAS7_2226.
6. trans-Tetradec-2-enoyl-CoA <=> (S)-3-Hydroxytetradecanoyl-CoA. (S)-3-Hydroxytetradecanoyl-CoA <=> trans-Tetradec-2-enoyl-CoA + H2O (R04740, EC 4.2.1.17). Catalysed by enoyl-CoA hydratase: MjAS7_1064.
7. (S)-3-Hydroxytetradecanoyl-CoA <=> 3-Oxotetradecanoyl-CoA. Reaction R04739. No gene is listed for this step.
8. 3-Oxotetradecanoyl-CoA <=> Lauroyl-CoA + Acetyl-CoA. Lauroyl-CoA + Acetyl-CoA <=> CoA + 3-Oxotetradecanoyl-CoA (R03858, EC 2.3.1.16). Catalysed by acetyl-CoA acyltransferase: MjAS7_2344.
9. Lauroyl-CoA => 2-trans-Dodecenoyl-CoA. Lauroyl-CoA + FAD <=> 2-trans-Dodecenoyl-CoA + FADH2 (R03857, EC 1.3.8.7). Catalysed by acyl-CoA dehydrogenase: MjAS7_0897, MjAS7_2226.
10. 2-trans-Dodecenoyl-CoA <=> (S)-3-Hydroxydodecanoyl-CoA. (S)-3-Hydroxydodecanoyl-CoA <=> 2-trans-Dodecenoyl-CoA + H2O (R04170, EC 4.2.1.17). Catalysed by enoyl-CoA hydratase: MjAS7_1064.
11. (S)-3-Hydroxydodecanoyl-CoA <=> 3-Oxododecanoyl-CoA. Reaction R04741. No gene is listed for this step.
12. 3-Oxododecanoyl-CoA <=> Decanoyl-CoA + Acetyl-CoA. Decanoyl-CoA + Acetyl-CoA <=> CoA + 3-Oxododecanoyl-CoA (R04742, EC 2.3.1.16). Catalysed by acetyl-CoA acyltransferase: MjAS7_2344.
13. Decanoyl-CoA => trans-Dec-2-enoyl-CoA. Decanoyl-CoA + FAD <=> trans-Dec-2-enoyl-CoA + FADH2 (R04754, EC 1.3.8.7). Catalysed by acyl-CoA dehydrogenase: MjAS7_0897, MjAS7_2226.
14. trans-Dec-2-enoyl-CoA <=> (S)-Hydroxydecanoyl-CoA. (S)-Hydroxydecanoyl-CoA <=> trans-Dec-2-enoyl-CoA + H2O (R04744, EC 4.2.1.17). Catalysed by enoyl-CoA hydratase: MjAS7_1064.
15. (S)-Hydroxydecanoyl-CoA <=> 3-Oxodecanoyl-CoA. Reaction R04743. No gene is listed for this step.
16. 3-Oxodecanoyl-CoA <=> Octanoyl-CoA + Acetyl-CoA. Octanoyl-CoA + Acetyl-CoA <=> CoA + 3-Oxodecanoyl-CoA (R03778, EC 2.3.1.16). Catalysed by acetyl-CoA acyltransferase: MjAS7_2344.
17. Octanoyl-CoA => trans-Oct-2-enoyl-CoA. Octanoyl-CoA + FAD <=> trans-Oct-2-enoyl-CoA + FADH2 (R03777, EC 1.3.8.7). Catalysed by acyl-CoA dehydrogenase: MjAS7_0897, MjAS7_2226.
18. trans-Oct-2-enoyl-CoA <=> (S)-3-Hydroxyoctanoyl-CoA. (S)-3-Hydroxyoctanoyl-CoA <=> trans-Oct-2-enoyl-CoA + H2O (R04746, EC 4.2.1.17). Catalysed by enoyl-CoA hydratase: MjAS7_1064.
19. (S)-3-Hydroxyoctanoyl-CoA <=> 3-Oxooctanoyl-CoA. Reaction R04745. No gene is listed for this step.
20. 3-Oxooctanoyl-CoA <=> Hexanoyl-CoA + Acetyl-CoA. Hexanoyl-CoA + Acetyl-CoA <=> CoA + 3-Oxooctanoyl-CoA (R04747, EC 2.3.1.16). Catalysed by acetyl-CoA acyltransferase: MjAS7_2344.
21. Hexanoyl-CoA => trans-Hex-2-enoyl-CoA. Hexanoyl-CoA + FAD <=> trans-Hex-2-enoyl-CoA + FADH2 (R04751, EC 1.3.8.1, 1.3.8.7). Catalysed by butyryl-CoA dehydrogenase: MjAS7_0390; acyl-CoA dehydrogenase: MjAS7_0897, MjAS7_2226.
22. trans-Hex-2-enoyl-CoA <=> (S)-Hydroxyhexanoyl-CoA. (S)-Hydroxyhexanoyl-CoA <=> trans-Hex-2-enoyl-CoA + H2O (R04749, EC 4.2.1.17). Catalysed by enoyl-CoA hydratase: MjAS7_1064.
23. (S)-Hydroxyhexanoyl-CoA <=> 3-Oxohexanoyl-CoA. Reaction R04748. No gene is listed for this step.
24. 3-Oxohexanoyl-CoA <=> Butanoyl-CoA + Acetyl-CoA. Acetyl-CoA + Butanoyl-CoA <=> CoA + 3-Oxohexanoyl-CoA (R01177, EC 2.3.1.16, 2.3.1.9). Catalysed by acetyl-CoA C-acetyltransferase: MjAS7_0890, MjAS7_0891, MjAS7_1066, MjAS7_1082, MjAS7_1422, MjAS7_2344, MjAS7_2762.
25. Butanoyl-CoA <=> Crotonoyl-CoA. Butanoyl-CoA + FAD <=> FADH2 + Crotonoyl-CoA (R01175, EC 1.3.8.1, 1.3.8.7). Catalysed by butyryl-CoA dehydrogenase: MjAS7_0390; acyl-CoA dehydrogenase: MjAS7_0897, MjAS7_2226.
26. Crotonoyl-CoA <=> (S)-3-Hydroxybutanoyl-CoA. (S)-3-Hydroxybutanoyl-CoA <=> Crotonoyl-CoA + H2O (R03026, EC 4.2.1.17). Catalysed by enoyl-CoA hydratase: MjAS7_1064.
27. (S)-3-Hydroxybutanoyl-CoA <=> Acetoacetyl-CoA. Reaction R01975. No gene is listed for this step.
28. Acetoacetyl-CoA <=> Acetyl-CoA. 2 Acetyl-CoA <=> CoA + Acetoacetyl-CoA (R00238, EC 2.3.1.16, 2.3.1.9). Catalysed by acetyl-CoA C-acetyltransferase: MjAS7_0890, MjAS7_0891, MjAS7_1066, MjAS7_1082, MjAS7_1422, MjAS7_2344, MjAS7_2762.

Further reactions:
  Acetoacetyl-[acp] => (3R)-3-Hydroxybutanoyl-[acyl-carrier protein]. (3R)-3-Hydroxybutanoyl-[acyl-carrier protein] + NADP+ <=> Acetoacetyl-[acp] + NADPH + H+ (R04533, EC 1.1.1.100). Catalysed by 3-oxoacyl-[acyl-carrier protein] reductase: MjAS7_0374, MjAS7_1013, MjAS7_1876, MjAS7_2158, MjAS7_2231, MjAS7_2890.
  3-Oxohexanoyl-[acp] => (3R)-3-Hydroxyhexanoyl-[acyl-carrier protein]. (3R)-3-Hydroxyhexanoyl-[acyl-carrier protein] + NADP+ <=> 3-Oxohexanoyl-[acp] + NADPH + H+ (R04953, EC 1.1.1.100). Catalysed by 3-oxoacyl-[acyl-carrier protein] reductase: MjAS7_0374, MjAS7_1013, MjAS7_1876, MjAS7_2158, MjAS7_2231, MjAS7_2890.
  3-Oxooctanoyl-[acp] => (3R)-3-Hydroxyoctanoyl-[acyl-carrier protein]. (3R)-3-Hydroxyoctanoyl-[acyl-carrier protein] + NADP+ <=> 3-Oxooctanoyl-[acp] + NADPH + H+ (R04536, EC 1.1.1.100). Catalysed by 3-oxoacyl-[acyl-carrier protein] reductase: MjAS7_0374, MjAS7_1013, MjAS7_1876, MjAS7_2158, MjAS7_2231, MjAS7_2890.
  3-Oxodecanoyl-[acp] => (3R)-3-Hydroxydecanoyl-[acyl-carrier protein]. (3R)-3-Hydroxydecanoyl-[acyl-carrier protein] + NADP+ <=> 3-Oxodecanoyl-[acp] + NADPH (R04534, EC 1.1.1.100). Catalysed by 3-oxoacyl-[acyl-carrier protein] reductase: MjAS7_0374, MjAS7_1013, MjAS7_1876, MjAS7_2158, MjAS7_2231, MjAS7_2890.
  3-Oxododecanoyl-[acp] => (3R)-3-Hydroxydodecanoyl-[acyl-carrier protein]. (3R)-3-Hydroxydodecanoyl-[acyl-carrier protein] + NADP+ <=> 3-Oxododecanoyl-[acp] + NADPH + H+ (R04964, EC 1.1.1.100). Catalysed by 3-oxoacyl-[acyl-carrier protein] reductase: MjAS7_0374, MjAS7_1013, MjAS7_1876, MjAS7_2158, MjAS7_2231, MjAS7_2890.
  3-Oxotetradecanoyl-[acp] => (3R)-3-Hydroxytetradecanoyl-[acyl-carrier protein]. (3R)-3-Hydroxytetradecanoyl-[acyl-carrier protein] + NADP+ <=> 3-Oxotetradecanoyl-[acp] + NADPH + H+ (R04566, EC 1.1.1.100). Catalysed by 3-oxoacyl-[acyl-carrier protein] reductase: MjAS7_0374, MjAS7_1013, MjAS7_1876, MjAS7_2158, MjAS7_2231, MjAS7_2890.
  3-Oxohexadecanoyl-[acp] => (3R)-3-Hydroxypalmitoyl-[acyl-carrier protein]. (3R)-3-Hydroxypalmitoyl-[acyl-carrier protein] + NADP+ <=> 3-Oxohexadecanoyl-[acp] + NADPH + H+ (R04543, EC 1.1.1.100). Catalysed by 3-oxoacyl-[acyl-carrier protein] reductase: MjAS7_0374, MjAS7_1013, MjAS7_1876, MjAS7_2158, MjAS7_2231, MjAS7_2890.
  Hexadecanoic acid => Palmitoyl-CoA. ATP + Hexadecanoic acid + CoA <=> AMP + Palmitoyl-CoA + Diphosphate (R01280, EC 6.2.1.3). Catalysed by long-chain-fatty-acid---CoA ligase: MjAS7_1886, MjAS7_2726.
  3-Oxostearoyl-[acp] => (3R)-3-Hydroxyoctadecanoyl-[acyl-carrier protein]. 3-Oxostearoyl-[acp] + NADPH + H+ <=> (3R)-3-Hydroxyoctadecanoyl-[acyl-carrier protein] + NADP+ (R07763, EC 1.1.1.100). Catalysed by 3-oxoacyl-[acyl-carrier protein] reductase: MjAS7_0374, MjAS7_1013, MjAS7_1876, MjAS7_2158, MjAS7_2231, MjAS7_2890.

Modules complete in this genome:
  beta-Oxidation, acyl-CoA synthesis (M00086)
